One subsystem of tarmodelcandida (hongzhonglu/AlphaGEM), a genome-scale metabolic model of an organism or community that the file does not name: 45 reactions and 4 genes.

- ADP [compartment p] + ATP [cytosol] + H+ [compartment p] -> ADP [cytosol] + ATP [compartment p] + H+ [cytosol]. ADP/ATP transporter, encoded by Q5AAQ7.
- AMP [compartment p] + ATP [cytosol] + H+ [compartment p] -> AMP [cytosol] + ATP [compartment p] + H+ [cytosol]. AMP/ATP transporter, encoded by Q5AAQ7.
- stearate [cytosol] <-> stearate [compartment p]. octadecanoate (n-C18:0) transport, encoded by A0A1D8PFB0 and A0A1D8PRN3. PMID 8993619.
- 4-hydroxy-2-oxoglutarate [cytosol] <-> 4-hydroxy-2-oxoglutarate [compartment p]. 4-hydroxy-2-oxoglutarate transport, no gene assigned.
- O-acetylcarnitine [compartment p] -> O-acetylcarnitine [cytosol]. acetylcarnitine transport, no gene assigned.
- 2-oxoglutarate [cytosol] <-> 2-oxoglutarate [compartment p]. AKG transporter, peroxisome, no gene assigned.
- L-aspartate [cytosol] + L-glutamate [compartment p] <-> L-aspartate [compartment p] + L-glutamate [cytosol]. aspartate-glutamate transporter, no gene assigned.
- (R)-carnitine [cytosol] -> (R)-carnitine [compartment p]. carnitine transport, no gene assigned.
- (R)-carnitine [cytosol] + O-acetylcarnitine [compartment p] -> (R)-carnitine [compartment p] + O-acetylcarnitine [cytosol]. carnitine-acetylcarnitine carrier, no gene assigned.
- carbon dioxide [cytosol] <-> carbon dioxide [compartment p]. CO2 transport, no gene assigned.
- coenzyme A [compartment p] <-> coenzyme A [cytosol]. coenzyme A transport, no gene assigned.
- diphosphate [cytosol] <-> diphosphate [compartment p]. diphosphate transport, no gene assigned.
- decanoate [cytosol] <-> decanoate [compartment p]. fatty acid transport, encoded by Q59NN4.
- laurate [cytosol] <-> laurate [compartment p]. fatty acid transport, encoded by A0A1D8PFB0 and A0A1D8PRN3.
- myristate [cytosol] <-> myristate [compartment p]. fatty acid transport, encoded by A0A1D8PFB0 and A0A1D8PRN3.
- palmitate [cytosol] <-> palmitate [compartment p]. fatty acid transport, encoded by A0A1D8PFB0 and A0A1D8PRN3.
- palmitoleate [cytosol] <-> palmitoleate [compartment p]. fatty acid transport, encoded by Q59NN4.
- octanoate [cytosol] <-> octanoate [compartment p]. fatty acid transport, no gene assigned.
- glyoxylate [cytosol] <-> glyoxylate [compartment p]. glyoxylate transport, no gene assigned.
- H+ [cytosol] <-> H+ [compartment p]. H+ diffusion, no gene assigned.
- erythro-4-hydroxy-L-glutamic acid [cytosol] <-> erythro-4-hydroxy-L-glutamic acid [compartment p]. L-erythro-4-hydroxyglutamate transport, no gene assigned.
- NMN [cytosol] <-> NMN [compartment p]. NMN transport, no gene assigned.
- oxygen [cytosol] <-> oxygen [compartment p]. O2 transport, no gene assigned.
- TRX1 disulphide [cytosol] <-> TRX1 disulphide [compartment p]. oxidized thioredoxin transport, no gene assigned.
- TRX1 [cytosol] <-> TRX1 [compartment p]. reduced thioredoxin transport, no gene assigned.
- L-tyrosine [cytosol] <-> L-tyrosine [compartment p]. tyrosine transport, no gene assigned.
- H2O [cytosol] <-> H2O [compartment p]. water diffusion, no gene assigned.
- ATP [cytosol] + H2O [cytosol] + lauroyl-CoA [cytosol] -> ADP [cytosol] + H+ [cytosol] + lauroyl-CoA [compartment p] + phosphate [cytosol]. fatty acyl-CoA transport via ABC system (C12:0), encoded by A0A1D8PFB0 and A0A1D8PRN3. PMID 17010456.
- ATP [cytosol] + H2O [cytosol] + myristoyl-CoA [cytosol] -> ADP [cytosol] + H+ [cytosol] + myristoyl-CoA [compartment p] + phosphate [cytosol]. fatty acyl-CoA transport via ABC system (C14:0), encoded by A0A1D8PFB0 and A0A1D8PRN3. PMID 17010456.
- ATP [cytosol] + H2O [cytosol] + palmitoyl-CoA [cytosol] -> ADP [cytosol] + H+ [cytosol] + palmitoyl-CoA [compartment p] + phosphate [cytosol]. fatty acyl-CoA transport via ABC system (C16:0), encoded by A0A1D8PFB0 and A0A1D8PRN3. PMID 17010456.
- ATP [cytosol] + H2O [cytosol] + palmitoleoyl-CoA(4-) [cytosol] -> ADP [cytosol] + H+ [cytosol] + phosphate [cytosol] + palmitoleoyl-CoA(4-) [compartment p]. fatty acyl-CoA transport via ABC system (C16:1), encoded by A0A1D8PFB0 and A0A1D8PRN3. PMID 17010456.
- ATP [cytosol] + H2O [cytosol] + stearoyl-CoA [cytosol] -> ADP [cytosol] + H+ [cytosol] + phosphate [cytosol] + stearoyl-CoA [compartment p]. fatty acyl-CoA transport via ABC system (C18:0), encoded by A0A1D8PFB0 and A0A1D8PRN3. PMID 17010456.
- ATP [cytosol] + H2O [cytosol] + oleoyl-CoA [cytosol] -> ADP [cytosol] + H+ [cytosol] + oleoyl-CoA [compartment p] + phosphate [cytosol]. fatty acyl-CoA transport via ABC system (C18:1), encoded by A0A1D8PFB0 and A0A1D8PRN3. PMID 17010456.
- ATP [cytosol] + H2O [cytosol] + icosanoyl-CoA [cytosol] -> ADP [cytosol] + H+ [cytosol] + phosphate [cytosol] + icosanoyl-CoA [compartment p]. fatty acyl-CoA transport via ABC system (C20:0), encoded by A0A1D8PFB0 and A0A1D8PRN3. PMID 17010456.
- ATP [cytosol] + H2O [cytosol] + docosanoyl-CoA [cytosol] -> ADP [cytosol] + H+ [cytosol] + phosphate [cytosol] + docosanoyl-CoA [compartment p]. fatty acyl-CoA transport via ABC system (C22:0), encoded by A0A1D8PFB0 and A0A1D8PRN3. PMID 17010456.
- ATP [cytosol] + H2O [cytosol] + tetracosanoyl-CoA [cytosol] -> ADP [cytosol] + H+ [cytosol] + phosphate [cytosol] + tetracosanoyl-CoA [compartment p]. fatty acyl-CoA transport via ABC system (C24:0), encoded by A0A1D8PFB0 and A0A1D8PRN3. PMID 17010456.
- ATP [cytosol] + H2O [cytosol] + hexacosanoyl-CoA [cytosol] -> ADP [cytosol] + H+ [cytosol] + hexacosanoyl-CoA [compartment p] + phosphate [cytosol]. fatty acyl-CoA transport via ABC system (C26:0), encoded by A0A1D8PFB0 and A0A1D8PRN3. PMID 17010456.
- butyrate [cytosol] <-> butyrate [compartment p]. butyrate (n-C4:0) transport, cytoplasm-peroxisome, no gene assigned.
- hexanoate [cytosol] <-> hexanoate [compartment p]. hexanoate (n-C6:0) transport, cytoplasm-peroxisome, no gene assigned.
- oleate [cytosol] <-> oleate [compartment p]. octadecenoate (n-C18:1) transport, cytoplasm-peroxisome, encoded by A0A1D8PFB0 and A0A1D8PRN3.
- 3-(4-hydroxyphenyl)pyruvate [cytosol] + H+ [cytosol] <-> 3-(4-hydroxyphenyl)pyruvate [compartment p] + H+ [compartment p]. 3-(4-hydroxyphenyl)pyruvate transport, no gene assigned. added after Gapfilling (PR #185); seed:rxn09802; unknown transporter
- propionate [compartment p] <-> propionate [cytosol]. propionate transport, cytosol, no gene assigned. added for FA ester pathways (PR #190)
- citrate [cytosol] + isocitrate [compartment p] <-> citrate [compartment p] + isocitrate [cytosol]. citrate/isocitrate antiport, no gene assigned.
- (S)-malate [cytosol] + citrate [compartment p] <-> (S)-malate [compartment p] + citrate [cytosol]. citrate/malate antiport, no gene assigned.
- (S)-malate [compartment p] + oxaloacetate [cytosol] <-> (S)-malate [cytosol] + oxaloacetate [compartment p]. malate/oxaloacetate shuttle, no gene assigned.

Genes: Q5AAQ7, A0A1D8PFB0, A0A1D8PRN3, Q59NN4

Subsystem: Transport [c, p]